Reactions with no subsystem in an organism or community that the file does not name (part 368 of 453)
Subsystem of ATLASmodel_new (apachecolab/GEM-Generation-Pipeline), a genome-scale metabolic model of an organism or community that the file does not name. It holds 133845 reactions.

107133. R104738
   Dihydrostreptomycin 3'alpha,6-bisphosphate + Ribostamycin <=> Dihydrostreptomycin 3'alpha-phosphate + 5''-Phosphoribostamycin

107134. R105050
   1D-myo-Inositol 1,3,4,5,6-pentakisphosphate + Ribostamycin <=> 1D-myo-Inositol 1,3,4,5-tetrakisphosphate + 5''-Phosphoribostamycin

107135. R104311
   1D-myo-Inositol 1,3,4,5-tetrakisphosphate + dUDP <=> dUTP + 1D-myo-Inositol 1,3,4-trisphosphate

107136. R103775
   1D-myo-Inositol 1,3,4-trisphosphate + Deoxyinosine <=> D-myo-Inositol 3,4-bisphosphate + 2'-Deoxyinosine 5'-phosphate

107137. R103778
   1D-myo-Inositol 1,3,4-trisphosphate + 1-Deoxy-D-xylulose <=> D-myo-Inositol 3,4-bisphosphate + 1-Deoxy-D-xylulose 5-phosphate

107138. R103781
   1D-myo-Inositol 1,3,4-trisphosphate + alpha-Ribazole <=> D-myo-Inositol 3,4-bisphosphate + N1-(5-Phospho-alpha-D-ribosyl)-5,6-dimethylbenzimidazole

107139. R103784
   1D-myo-Inositol 1,3,4-trisphosphate + Nicotinate D-ribonucleoside <=> Nicotinate D-ribonucleotide + D-myo-Inositol 3,4-bisphosphate

107140. R101901
   Nicotinate D-ribonucleotide + Guanosine 3',5'-bis(diphosphate) <=> Guanosine 3'-diphosphate 5'-triphosphate + Nicotinate D-ribonucleoside

107141. R99165
   D-Ribitol 5-phosphate + Guanosine 3',5'-bis(diphosphate) <=> Xylitol + Guanosine 3'-diphosphate 5'-triphosphate

107142. R99880
   L-Fuculose 1-phosphate + Guanosine 3',5'-bis(diphosphate) <=> L-Rhamnulose + Guanosine 3'-diphosphate 5'-triphosphate

107143. R99935
   L-Histidinol phosphate + Guanosine 3',5'-bis(diphosphate) <=> L-Histidinol + Guanosine 3'-diphosphate 5'-triphosphate

107144. R100239
   D-Arabinose 5-phosphate + Guanosine 3',5'-bis(diphosphate) <=> Guanosine 3'-diphosphate 5'-triphosphate + L-Arabinose

107145. R100343
   Sphinganine 1-phosphate + Guanosine 3',5'-bis(diphosphate) <=> Sphinganine + Guanosine 3'-diphosphate 5'-triphosphate

107146. R100412
   Streptidine 6-phosphate + Guanosine 3',5'-bis(diphosphate) <=> Streptidine + Guanosine 3'-diphosphate 5'-triphosphate

107147. R100892
   D-Ribose 1,5-bisphosphate + Guanosine 3',5'-bis(diphosphate) <=> alpha-D-Ribose 1-phosphate + Guanosine 3'-diphosphate 5'-triphosphate

107148. R101434
   2,3-Bisphospho-D-glycerate + Guanosine 3',5'-bis(diphosphate) <=> 2-Phospho-D-glycerate + Guanosine 3'-diphosphate 5'-triphosphate

107149. R102163
   N-Acylneuraminate 9-phosphate + Guanosine 3',5'-bis(diphosphate) <=> N-Acylneuraminate + Guanosine 3'-diphosphate 5'-triphosphate

107150. R102769
   Dihydrostreptomycin 6-phosphate + Guanosine 3',5'-bis(diphosphate) <=> Dihydrostreptomycin + Guanosine 3'-diphosphate 5'-triphosphate

107151. R103069
   Guanosine 3',5'-bis(diphosphate) + 3-Dehydro-L-gulonate 6-phosphate <=> 3-Dehydro-L-gulonate + Guanosine 3'-diphosphate 5'-triphosphate

107152. R103071
   Guanosine 3',5'-bis(diphosphate) + L-Ascorbate 6-phosphate <=> Ascorbate + Guanosine 3'-diphosphate 5'-triphosphate

107153. R103072
   Guanosine 3',5'-bis(diphosphate) + (9S,10S)-10-Hydroxy-9-(phosphonooxy)octadecanoate <=> Guanosine 3'-diphosphate 5'-triphosphate + (9R,10R)-Dihydroxyoctadecanoic acid

107154. R103073
   Guanosine 3',5'-bis(diphosphate) + Sucrose 6-phosphate <=> Sucrose + Guanosine 3'-diphosphate 5'-triphosphate

107155. R103078
   Guanosine 3',5'-bis(diphosphate) + (10S)-Juvenile hormone III diol phosphate <=> Guanosine 3'-diphosphate 5'-triphosphate + (10S)-Juvenile hormone III diol

107156. R104154
   3'-Deoxydihydrostreptomycin 6-phosphate + (10S)-Juvenile hormone III diol phosphate <=> 3'-Deoxydihydrostreptomycin 3'alpha,6-bisphosphate + (10S)-Juvenile hormone III diol

107157. R104548
   4-Amino-5-hydroxymethyl-2-methylpyrimidine + (10S)-Juvenile hormone III diol phosphate <=> 4-Amino-2-methyl-5-phosphomethylpyrimidine + (10S)-Juvenile hormone III diol

107158. R105685
   XDP + (10S)-Juvenile hormone III diol phosphate <=> XTP + (10S)-Juvenile hormone III diol

107159. R106027
   dUDP + (10S)-Juvenile hormone III diol phosphate <=> dUTP + (10S)-Juvenile hormone III diol

107160. R106428
   3'-AMP + (10S)-Juvenile hormone III diol phosphate <=> Adenosine 3',5'-bisphosphate + (10S)-Juvenile hormone III diol

107161. R106627
   Phytol + (10S)-Juvenile hormone III diol phosphate <=> (10S)-Juvenile hormone III diol + Phytyl phosphate

107162. R106817
   Salicin + (10S)-Juvenile hormone III diol phosphate <=> Salicin 6-phosphate + (10S)-Juvenile hormone III diol

107163. R106948
   Sorbose + (10S)-Juvenile hormone III diol phosphate <=> Sorbose 1-phosphate + (10S)-Juvenile hormone III diol

107164. R107225
   Geraniol + (10S)-Juvenile hormone III diol phosphate <=> Polyprenyl phosphate + (10S)-Juvenile hormone III diol

107165. R107565
   Viomycin + (10S)-Juvenile hormone III diol phosphate <=> O-Phosphoviomycin + (10S)-Juvenile hormone III diol

107166. R107706
   Galactose + (10S)-Juvenile hormone III diol phosphate <=> Aldohexose 6-phosphate + (10S)-Juvenile hormone III diol

107167. R108129
   Threonate + (10S)-Juvenile hormone III diol phosphate <=> 4-Phospho-D-erythronate + (10S)-Juvenile hormone III diol

107168. R108264
   Destomysin + (10S)-Juvenile hormone III diol phosphate <=> 7''-O-Phosphohygromycin + (10S)-Juvenile hormone III diol

107169. R108566
   Nebularine + (10S)-Juvenile hormone III diol phosphate <=> Purine mononucleotide + (10S)-Juvenile hormone III diol

107170. R108704
   Ribostamycin + (10S)-Juvenile hormone III diol phosphate <=> (10S)-Juvenile hormone III diol + 5''-Phosphoribostamycin

107171. R108815
   Xanthosine + (10S)-Juvenile hormone III diol phosphate <=> Xanthosine 5'-phosphate + (10S)-Juvenile hormone III diol

107172. R108891
   Deoxyribose + (10S)-Juvenile hormone III diol phosphate <=> 2-Deoxy-D-ribose 5-phosphate + (10S)-Juvenile hormone III diol

107173. R109050
   1-Acylglycerol + (10S)-Juvenile hormone III diol phosphate <=> 1-Acyl-sn-glycerol 3-phosphate + (10S)-Juvenile hormone III diol

107174. R109152
   D-Hamamelose + (10S)-Juvenile hormone III diol phosphate <=> D-Hamamelose 2(1)-phosphate + (10S)-Juvenile hormone III diol

107175. R109368
   D-Erythrulose + (10S)-Juvenile hormone III diol phosphate <=> Erythrulose 1-phosphate + (10S)-Juvenile hormone III diol

107176. R109369
   D-Erythrulose + (10S)-Juvenile hormone III diol phosphate <=> D-Erythrulose 4-phosphate + (10S)-Juvenile hormone III diol

107177. R109829
   Sedoheptulose + (10S)-Juvenile hormone III diol phosphate <=> (10S)-Juvenile hormone III diol + alpha-D-Sedoheptulopyranose 7-phosphate

107178. R109972
   (5')ppPur-mRNA + (10S)-Juvenile hormone III diol phosphate <=> (10S)-Juvenile hormone III diol + 5'-Triphospho-[mRNA]

107179. R110156
   2-Acylglycerol + (10S)-Juvenile hormone III diol phosphate <=> 2-Acyl-sn-glycerol 3-phosphate + (10S)-Juvenile hormone III diol

107180. R110454
   Deoxynucleoside + (10S)-Juvenile hormone III diol phosphate <=> Deoxyribonucleotide + (10S)-Juvenile hormone III diol

107181. R110719
   O-Alkylglycerone + (10S)-Juvenile hormone III diol phosphate <=> O-Alkylglycerone phosphate + (10S)-Juvenile hormone III diol

107182. R110931
   L-Seryl-tRNA(Ser) + (10S)-Juvenile hormone III diol phosphate <=> (10S)-Juvenile hormone III diol + O-Phosphoseryl-tRNA(Sec)

107183. R111086
   N-Acetylmuramate + (10S)-Juvenile hormone III diol phosphate <=> (10S)-Juvenile hormone III diol + N-Acetylmuramic acid 6-phosphate

107184. R111298
   1-Alkyl-sn-glycerol + (10S)-Juvenile hormone III diol phosphate <=> 1-Alkyl-sn-glycero-3-phosphate + (10S)-Juvenile hormone III diol

107185. R111497
   Decaprenol phosphate + (10S)-Juvenile hormone III diol phosphate <=> di-trans,poly-cis-Decaprenyl diphosphate + (10S)-Juvenile hormone III diol

107186. R111987
   N-Glycolyl-D-glucosamine + (10S)-Juvenile hormone III diol phosphate <=> N-Glycolyl-D-mannosamine 6-phosphate + (10S)-Juvenile hormone III diol

107187. R112085
   Nicotinamide-beta-riboside + (10S)-Juvenile hormone III diol phosphate <=> Nicotinamide D-ribonucleotide + (10S)-Juvenile hormone III diol

107188. R112154
   Pyrimidine nucleoside + (10S)-Juvenile hormone III diol phosphate <=> Pyrimidine 5'-nucleotide + (10S)-Juvenile hormone III diol

107189. R112443
   1-Alkyl-2-acylglycerol + (10S)-Juvenile hormone III diol phosphate <=> 2-Acyl-1-alkyl-sn-glycero-3-phosphate + (10S)-Juvenile hormone III diol

107190. R112680
   2-Carboxy-D-arabinitol + (10S)-Juvenile hormone III diol phosphate <=> 2-Carboxy-D-arabinitol 1-phosphate + (10S)-Juvenile hormone III diol

107191. R112849
   5'-Phosphodinucleotide + (10S)-Juvenile hormone III diol phosphate <=> (10S)-Juvenile hormone III diol + Oligonucleotide 5'-diphosphate

107192. R113089
   beta-D-Fructose 2-phosphate + (10S)-Juvenile hormone III diol phosphate <=> beta-D-Fructose 2,6-bisphosphate + (10S)-Juvenile hormone III diol

107193. R113155
   Glycerophosphoglycerol + (10S)-Juvenile hormone III diol phosphate <=> (Glycerophosphate)n + (10S)-Juvenile hormone III diol

107194. R113300
   2-Dehydro-D-galactonate + (10S)-Juvenile hormone III diol phosphate <=> 6-Phospho-2-dehydro-D-gluconate + (10S)-Juvenile hormone III diol

107195. R102592
   6-Phospho-2-dehydro-D-gluconate + Betamethasone <=> 2-Dehydro-D-galactonate + Dexamethasone sodium phosphate

107196. R102593
   6-Phospho-2-dehydro-D-gluconate + 2-Deoxy-5-keto-D-gluconic acid <=> 2-Dehydro-D-galactonate + 2-Deoxy-5-keto-D-gluconic acid 6-phosphate

107197. R102594
   6-Phospho-2-dehydro-D-gluconate + D-glycero-beta-D-manno-Heptose 1-phosphate <=> 2-Dehydro-D-galactonate + D-glycero-beta-D-manno-Heptose 1,7-bisphosphate

107198. R102595
   6-Phospho-2-dehydro-D-gluconate + Trichloroethanol <=> 2-Dehydro-D-galactonate + Triclofos

107199. R102597
   6-Phospho-2-dehydro-D-gluconate + 2'-Deoxy-5-hydroxymethylcytidine-5'-diphosphate <=> 2-Dehydro-D-galactonate + 2'-Deoxy-5-hydroxymethylcytidine-5'-triphosphate

107200. R102598
   6-Phospho-2-dehydro-D-gluconate + Kanosamine <=> 2-Dehydro-D-galactonate + Kanosamine 6-phosphate

107201. R102599
   6-Phospho-2-dehydro-D-gluconate + 2(alpha-D-Mannosyl)-D-glycerate <=> 2-Dehydro-D-galactonate + 2-(alpha-D-Mannosyl)-3-phosphoglycerate

107202. R102600
   6-Phospho-2-dehydro-D-gluconate + 2(alpha-D-Mannosyl)-D-glycerate <=> 2-Dehydro-D-galactonate + 2-O-(6-Phospho-alpha-mannosyl)-D-glycerate

107203. R100317
   D-Arabinose 5-phosphate + 2(alpha-D-Mannosyl)-D-glycerate <=> L-Arabinose + 2-O-(6-Phospho-alpha-mannosyl)-D-glycerate

107204. R100501
   Streptidine 6-phosphate + 2(alpha-D-Mannosyl)-D-glycerate <=> Streptidine + 2-O-(6-Phospho-alpha-mannosyl)-D-glycerate

107205. R100836
   Streptomycin 6-phosphate + 2(alpha-D-Mannosyl)-D-glycerate <=> Streptomycin + 2-O-(6-Phospho-alpha-mannosyl)-D-glycerate

107206. R101976
   Nicotinate D-ribonucleotide + 2(alpha-D-Mannosyl)-D-glycerate <=> Nicotinate D-ribonucleoside + 2-O-(6-Phospho-alpha-mannosyl)-D-glycerate

107207. R102339
   Phytic acid + 2-O-(6-Phospho-alpha-mannosyl)-D-glycerate <=> 1-Diphosinositol pentakisphosphate + 2(alpha-D-Mannosyl)-D-glycerate

107208. R95746
   N-Acyl-D-mannosamine 6-phosphate + Phytic acid <=> N-Acyl-D-mannosamine + 1-Diphosinositol pentakisphosphate

107209. R94150
   N-Acyl-D-mannosamine + 2-(alpha-D-Galactosyl)-sn-glycerol 3-phosphate <=> N-Acyl-D-mannosamine 6-phosphate + 2-(beta-D-Glucosyl)-sn-glycerol

107210. R94155
   N-Acyl-D-mannosamine + 1-(5'-Phosphoribosyl)-5-amino-4-imidazolecarboxamide <=> N-Acyl-D-mannosamine 6-phosphate + Acadesine

107211. R91717
   Pyridoxamine + 1-(5'-Phosphoribosyl)-5-amino-4-imidazolecarboxamide <=> Pyridoxamine phosphate + Acadesine

107212. R92405
   2-Deoxy-D-glucose + 1-(5'-Phosphoribosyl)-5-amino-4-imidazolecarboxamide <=> Acadesine + 2-Deoxy-D-glucose 6-phosphate

107213. R95207
   2-Deoxy-D-ribose 1-phosphate + 1-(5'-Phosphoribosyl)-5-amino-4-imidazolecarboxamide <=> Acadesine + D-Ribose 1-diphosphate

107214. R95907
   alpha,alpha'-Trehalose 6-phosphate + Acadesine <=> alpha,alpha-Trehalose + 1-(5'-Phosphoribosyl)-5-amino-4-imidazolecarboxamide

107215. R96258
   dCDP + 1-(5'-Phosphoribosyl)-5-amino-4-imidazolecarboxamide <=> dCTP + Acadesine

107216. R96867
   Sphinganine + 1-(5'-Phosphoribosyl)-5-amino-4-imidazolecarboxamide <=> Sphinganine 1-phosphate + Acadesine

107217. R97671
   L-Histidinol + 1-(5'-Phosphoribosyl)-5-amino-4-imidazolecarboxamide <=> L-Histidinol phosphate + Acadesine

107218. R97829
   L-Rhamnulose + 1-(5'-Phosphoribosyl)-5-amino-4-imidazolecarboxamide <=> L-Fuculose 1-phosphate + Acadesine

107219. R98448
   Adenosine 2'-phosphate + 1-(5'-Phosphoribosyl)-5-amino-4-imidazolecarboxamide <=> Adenosine 2',5'-bisphosphate + Acadesine

107220. R98439
   Adenosine 2'-phosphate + Dihydroneopterin phosphate <=> Adenosine 2',5'-bisphosphate + 2-Amino-4-hydroxy-6-(D-erythro-1,2,3-trihydroxypropyl)-7,8-dihydropteridine

107221. R98443
   Adenosine 2'-phosphate + 2-(alpha-D-Galactosyl)-sn-glycerol 3-phosphate <=> Adenosine 2',5'-bisphosphate + 2-(beta-D-Glucosyl)-sn-glycerol

107222. R98449
   Adenosine 2'-phosphate + alpha-D-Galactosyl-(1,1')-sn-glycerol 3-phosphate <=> Adenosine 2',5'-bisphosphate + 3-beta-D-Galactosyl-sn-glycerol

107223. R98451
   Adenosine 2'-phosphate + N1-(5-Phospho-alpha-D-ribosyl)-5,6-dimethylbenzimidazole <=> Adenosine 2',5'-bisphosphate + alpha-Ribazole

107224. R98455
   Adenosine 2'-phosphate + 3'-Phosphoadenylylselenate <=> Adenosine 2',5'-bisphosphate + Adenylylselenate

107225. R98456
   Adenosine 2'-phosphate + 3'-CMP <=> Cytidine + Adenosine 2',5'-bisphosphate

107226. R98457
   Adenosine 2'-phosphate + N-Acetyl-O-demethylpuromycin-5'-phosphate <=> Adenosine 2',5'-bisphosphate + N-Acetyl-O-demethylpuromycin

107227. R98458
   Adenosine 2'-phosphate + Phosphatidylinositol-3,4,5-trisphosphate <=> Adenosine 2',5'-bisphosphate + 1-Phosphatidyl-D-myo-inositol 4,5-bisphosphate

107228. R98459
   Adenosine 2'-phosphate + Phosphatidylinositol-3,4,5-trisphosphate <=> Adenosine 2',5'-bisphosphate + 1-Phosphatidyl-1D-myo-inositol 3,5-bisphosphate

107229. R98460
   Adenosine 2'-phosphate + O-Phospho-4-hydroxy-L-threonine <=> Adenosine 2',5'-bisphosphate + 4-Hydroxy-L-threonine

107230. R98461
   Adenosine 2'-phosphate + Arbutin 6-phosphate <=> Adenosine 2',5'-bisphosphate + Arbutin

107231. R98463
   Adenosine 2'-phosphate + Guanosine 3'-phosphate <=> Guanosine + Adenosine 2',5'-bisphosphate

107232. R98464
   Adenosine 2'-phosphate + 2'-Deoxyinosine 5'-phosphate <=> Adenosine 2',5'-bisphosphate + Deoxyinosine

107233. R98465
   Adenosine 2'-phosphate + 2-Deoxy-5-keto-D-gluconic acid 6-phosphate <=> Adenosine 2',5'-bisphosphate + 2-Deoxy-5-keto-D-gluconic acid

107234. R98466
   Adenosine 2'-phosphate + Adenosyl cobinamide phosphate <=> Adenosine 2',5'-bisphosphate + Adenosyl cobinamide

107235. R98468
   Adenosine 2'-phosphate + 1-Deoxy-D-xylulose 5-phosphate <=> Adenosine 2',5'-bisphosphate + 1-Deoxy-D-xylulose

107236. R98469
   Adenosine 2'-phosphate + Clindamycin phosphate <=> Adenosine 2',5'-bisphosphate + Clindamycin

107237. R98470
   Adenosine 2'-phosphate + Kanosamine 6-phosphate <=> Adenosine 2',5'-bisphosphate + Kanosamine

107238. R98472
   Adenosine 2'-phosphate + D-glycero-beta-D-manno-Heptose 1,7-bisphosphate <=> Adenosine 2',5'-bisphosphate + D-glycero-beta-D-manno-Heptose 7-phosphate

107239. R98473
   Adenosine 2'-phosphate + D-glycero-beta-D-manno-Heptose 1,7-bisphosphate <=> Adenosine 2',5'-bisphosphate + D-glycero-beta-D-manno-Heptose 1-phosphate

107240. R98474
   Adenosine 2'-phosphate + 2-(alpha-D-Mannosyl)-3-phosphoglycerate <=> Adenosine 2',5'-bisphosphate + 2(alpha-D-Mannosyl)-D-glycerate

107241. R98475
   Adenosine 2'-phosphate + 1-Phosphatidyl-1D-myo-inositol 3,5-bisphosphate <=> Adenosine 2',5'-bisphosphate + 1-Phosphatidyl-1D-myo-inositol 3-phosphate

107242. R98479
   Adenosine 2'-phosphate + Nicotinic acid adenine dinucleotide phosphate <=> Deamino-NAD+ + Adenosine 2',5'-bisphosphate

107243. R98847
   Dihydrostreptomycin + Adenosine 2',5'-bisphosphate <=> AMP + Dihydrostreptomycin 3'alpha-phosphate

107244. R98846
   Dihydrostreptomycin + 6-Phospho-beta-D-galactoside <=> beta-D-Galactoside + Dihydrostreptomycin 3'alpha-phosphate

107245. R98848
   Dihydrostreptomycin + Adenosine 2',5'-bisphosphate <=> Adenosine 2'-phosphate + Dihydrostreptomycin 3'alpha-phosphate

107246. R98849
   Dihydrostreptomycin + 5-Fluorodeoxyuridine monophosphate <=> Dihydrostreptomycin 3'alpha-phosphate + 5-Fluorodeoxyuridine

107247. R98851
   Dihydrostreptomycin + Phosphatidylglycerophosphate <=> Phosphatidylglycerol + Dihydrostreptomycin 3'alpha-phosphate

107248. R99068
   Polyprenyl phosphate + Phosphatidylglycerophosphate <=> Geranyl diphosphate + Phosphatidylglycerol

107249. R99061
   Polyprenyl phosphate + 6-Phospho-beta-D-galactoside <=> Geranyl diphosphate + beta-D-Galactoside

107250. R99063
   Polyprenyl phosphate + Adenosine 2',5'-bisphosphate <=> AMP + Geranyl diphosphate

107251. R99064
   Polyprenyl phosphate + Adenosine 2',5'-bisphosphate <=> Geranyl diphosphate + Adenosine 2'-phosphate

107252. R99066
   Polyprenyl phosphate + 5-Fluorodeoxyuridine monophosphate <=> Geranyl diphosphate + 5-Fluorodeoxyuridine

107253. R99074
   Polyprenyl phosphate + 2-Deoxy-D-ribose 1,5-bisphosphate <=> Geranyl diphosphate + 2-Deoxy-D-ribose 1-phosphate

107254. R99076
   Polyprenyl phosphate + Dihydrostreptomycin 3''-phosphate <=> Geranyl diphosphate + Dihydrostreptomycin

107255. R99080
   Polyprenyl phosphate + Dihydroneopterin phosphate <=> Geranyl diphosphate + 2-Amino-4-hydroxy-6-(D-erythro-1,2,3-trihydroxypropyl)-7,8-dihydropteridine

107256. R99083
   Polyprenyl phosphate + 1-Phosphatidyl-D-myo-inositol 4,5-bisphosphate <=> Geranyl diphosphate + 1-Phosphatidyl-1D-myo-inositol 3-phosphate

107257. R99084
   Polyprenyl phosphate + 2-(alpha-D-Galactosyl)-sn-glycerol 3-phosphate <=> Geranyl diphosphate + 2-(beta-D-Glucosyl)-sn-glycerol

107258. R99086
   Polyprenyl phosphate + 3'-Deoxydihydrostreptomycin 6,3''-bis-phosphate <=> Geranyl diphosphate + 3'-Deoxydihydrostreptomycin 3''-phosphate

107259. R99090
   Polyprenyl phosphate + 1-(5'-Phosphoribosyl)-5-amino-4-imidazolecarboxamide <=> Geranyl diphosphate + Acadesine

107260. R99092
   Polyprenyl phosphate + alpha-D-Galactosyl-(1,1')-sn-glycerol 3-phosphate <=> Geranyl diphosphate + 3-beta-D-Galactosyl-sn-glycerol

107261. R99097
   Polyprenyl phosphate + N1-(5-Phospho-alpha-D-ribosyl)-5,6-dimethylbenzimidazole <=> Geranyl diphosphate + alpha-Ribazole

107262. R99103
   Polyprenyl phosphate + Sphingosine 1-phosphate <=> Sphingosine + Geranyl diphosphate

107263. R95221
   2-Deoxy-D-ribose 1-phosphate + Sphingosine 1-phosphate <=> Sphingosine + D-Ribose 1-diphosphate

107264. R96265
   dCDP + Sphingosine 1-phosphate <=> Sphingosine + dCTP

107265. R98878
   Dihydrostreptomycin + Sphingosine 1-phosphate <=> Sphingosine + Dihydrostreptomycin 3'alpha-phosphate

107266. R99377
   Thiamin monophosphate + Sphingosine 1-phosphate <=> Thiamin diphosphate + Sphingosine

107267. R101175
   D-Ribose 1,5-bisphosphate + Sphingosine 1-phosphate <=> 5-Phospho-alpha-D-ribose 1-diphosphate + Sphingosine

107268. R101171
   D-Ribose 1,5-bisphosphate + N1-(5-Phospho-alpha-D-ribosyl)-5,6-dimethylbenzimidazole <=> 5-Phospho-alpha-D-ribose 1-diphosphate + alpha-Ribazole

107269. R101173
   D-Ribose 1,5-bisphosphate + 2-Acyl-1-alkyl-sn-glycero-3-phosphate <=> 5-Phospho-alpha-D-ribose 1-diphosphate + 1-Alkyl-2-acylglycerol

107270. R101174
   D-Ribose 1,5-bisphosphate + Purine mononucleotide <=> 5-Phospho-alpha-D-ribose 1-diphosphate + Nebularine

107271. R101176
   D-Ribose 1,5-bisphosphate + N-Acetylneuraminate 9-phosphate <=> 5-Phospho-alpha-D-ribose 1-diphosphate + N-Acetylneuraminate

107272. R101177
   D-Ribose 1,5-bisphosphate + 3'-Phosphoadenylylselenate <=> 5-Phospho-alpha-D-ribose 1-diphosphate + Adenylylselenate

107273. R101178
   D-Ribose 1,5-bisphosphate + 3'-CMP <=> 5-Phospho-alpha-D-ribose 1-diphosphate + Cytidine

107274. R101179
   D-Ribose 1,5-bisphosphate + N-Acetyl-O-demethylpuromycin-5'-phosphate <=> 5-Phospho-alpha-D-ribose 1-diphosphate + N-Acetyl-O-demethylpuromycin

107275. R101180
   D-Ribose 1,5-bisphosphate + Phosphatidylinositol-3,4,5-trisphosphate <=> 5-Phospho-alpha-D-ribose 1-diphosphate + 1-Phosphatidyl-D-myo-inositol 4,5-bisphosphate

107276. R101181
   D-Ribose 1,5-bisphosphate + Phosphatidylinositol-3,4,5-trisphosphate <=> 5-Phospho-alpha-D-ribose 1-diphosphate + 1-Phosphatidyl-1D-myo-inositol 3,5-bisphosphate

107277. R101182
   D-Ribose 1,5-bisphosphate + O-Phospho-4-hydroxy-L-threonine <=> 5-Phospho-alpha-D-ribose 1-diphosphate + 4-Hydroxy-L-threonine

107278. R101183
   D-Ribose 1,5-bisphosphate + Arbutin 6-phosphate <=> 5-Phospho-alpha-D-ribose 1-diphosphate + Arbutin

107279. R101184
   D-Ribose 1,5-bisphosphate + Salicin 6-phosphate <=> 5-Phospho-alpha-D-ribose 1-diphosphate + Salicin

107280. R101185
   D-Ribose 1,5-bisphosphate + Guanosine 3'-phosphate <=> 5-Phospho-alpha-D-ribose 1-diphosphate + Guanosine

107281. R101186
   D-Ribose 1,5-bisphosphate + 2'-Deoxyinosine 5'-phosphate <=> 5-Phospho-alpha-D-ribose 1-diphosphate + Deoxyinosine

107282. R101187
   D-Ribose 1,5-bisphosphate + 2-Deoxy-D-glucose 6-phosphate <=> 5-Phospho-alpha-D-ribose 1-diphosphate + 2-Deoxy-D-glucose

107283. R101188
   D-Ribose 1,5-bisphosphate + 2-Deoxy-5-keto-D-gluconic acid 6-phosphate <=> 5-Phospho-alpha-D-ribose 1-diphosphate + 2-Deoxy-5-keto-D-gluconic acid

107284. R101189
   D-Ribose 1,5-bisphosphate + Adenosyl cobinamide phosphate <=> 5-Phospho-alpha-D-ribose 1-diphosphate + Adenosyl cobinamide

107285. R101190
   D-Ribose 1,5-bisphosphate + Clitidine 5'-phosphate <=> 5-Phospho-alpha-D-ribose 1-diphosphate + Clitidine

107286. R101191
   D-Ribose 1,5-bisphosphate + 1-Deoxy-D-xylulose 5-phosphate <=> 5-Phospho-alpha-D-ribose 1-diphosphate + 1-Deoxy-D-xylulose

107287. R101192
   D-Ribose 1,5-bisphosphate + Clindamycin phosphate <=> 5-Phospho-alpha-D-ribose 1-diphosphate + Clindamycin

107288. R101193
   D-Ribose 1,5-bisphosphate + Kanosamine 6-phosphate <=> 5-Phospho-alpha-D-ribose 1-diphosphate + Kanosamine

107289. R101195
   D-Ribose 1,5-bisphosphate + D-glycero-beta-D-manno-Heptose 1,7-bisphosphate <=> 5-Phospho-alpha-D-ribose 1-diphosphate + D-glycero-beta-D-manno-Heptose 7-phosphate

107290. R101196
   D-Ribose 1,5-bisphosphate + D-glycero-beta-D-manno-Heptose 1,7-bisphosphate <=> 5-Phospho-alpha-D-ribose 1-diphosphate + D-glycero-beta-D-manno-Heptose 1-phosphate

107291. R101197
   D-Ribose 1,5-bisphosphate + 2-(alpha-D-Mannosyl)-3-phosphoglycerate <=> 5-Phospho-alpha-D-ribose 1-diphosphate + 2(alpha-D-Mannosyl)-D-glycerate

107292. R101198
   D-Ribose 1,5-bisphosphate + 1-Phosphatidyl-1D-myo-inositol 3,5-bisphosphate <=> 5-Phospho-alpha-D-ribose 1-diphosphate + 1-Phosphatidyl-1D-myo-inositol 3-phosphate

107293. R101201
   D-Ribose 1,5-bisphosphate + L-Threonine O-3-phosphate <=> 5-Phospho-alpha-D-ribose 1-diphosphate + L-Threonine

107294. R101202
   D-Ribose 1,5-bisphosphate + Nicotinic acid adenine dinucleotide phosphate <=> 5-Phospho-alpha-D-ribose 1-diphosphate + Deamino-NAD+

107295. R113876
   5-Phospho-alpha-D-ribose 1-diphosphate + Ferric gluconate <=> 2 D-Gluconic acid + 6-Phospho-D-gluconate + D-Ribose 1,5-bisphosphate

107296. R100894
   D-Ribose 1,5-bisphosphate + XDP <=> alpha-D-Ribose 1-phosphate + XTP

107297. R100898
   D-Ribose 1,5-bisphosphate + dUDP <=> dUTP + alpha-D-Ribose 1-phosphate

107298. R95742
   N-Acyl-D-mannosamine 6-phosphate + dUDP <=> dUTP + N-Acyl-D-mannosamine

107299. R95832
   alpha,alpha'-Trehalose 6-phosphate + dUDP <=> dUTP + alpha,alpha-Trehalose

107300. R99168
   D-Ribitol 5-phosphate + dUDP <=> Xylitol + dUTP

107301. R88192
   Xylitol + Guanosine 3'-phosphate <=> Guanosine + D-Ribitol 5-phosphate

107302. R88001
   Thiamine + Guanosine 3'-phosphate <=> Guanosine + Thiamin monophosphate

107303. R88344
   Guanosine + Guanosine 3',5'-bis(diphosphate) <=> 2 GDP

107304. R88714
   Mannitol + Guanosine 3'-phosphate <=> Guanosine + D-Mannitol 1-phosphate

107305. R89265
   (R)-Mevalonate + Guanosine 3'-phosphate <=> Guanosine + (R)-5-Phosphomevalonate

107306. R90699
   Cytidine + Guanosine 3'-phosphate <=> CMP + Guanosine

107307. R91734
   Pyridoxamine + Guanosine 3'-phosphate <=> Guanosine + Pyridoxamine phosphate

107308. R92420
   2-Deoxy-D-glucose + Guanosine 3'-phosphate <=> Guanosine + 2-Deoxy-D-glucose 6-phosphate

107309. R94170
   N-Acyl-D-mannosamine + Guanosine 3'-phosphate <=> Guanosine + N-Acyl-D-mannosamine 6-phosphate

107310. R95239
   2-Deoxy-D-ribose 1-phosphate + Guanosine 3'-phosphate <=> Guanosine + D-Ribose 1-diphosphate

107311. R96275
   dCDP + Guanosine 3'-phosphate <=> Guanosine + dCTP

107312. R96902
   Sphinganine + Guanosine 3'-phosphate <=> Guanosine + Sphinganine 1-phosphate

107313. R97686
   L-Histidinol + Guanosine 3'-phosphate <=> Guanosine + L-Histidinol phosphate

107314. R97844
   L-Rhamnulose + Guanosine 3'-phosphate <=> Guanosine + L-Fuculose 1-phosphate

107315. R98888
   Dihydrostreptomycin + Guanosine 3'-phosphate <=> Guanosine + Dihydrostreptomycin 3'alpha-phosphate

107316. R98856
   Dihydrostreptomycin + 2-Deoxy-D-ribose 1,5-bisphosphate <=> 2-Deoxy-D-ribose 1-phosphate + Dihydrostreptomycin 3'alpha-phosphate

107317. R98858
   Dihydrostreptomycin 3''-phosphate <=> Dihydrostreptomycin 3'alpha-phosphate

107318. R98862
   Dihydrostreptomycin + Dihydroneopterin phosphate <=> Dihydrostreptomycin 3'alpha-phosphate + 2-Amino-4-hydroxy-6-(D-erythro-1,2,3-trihydroxypropyl)-7,8-dihydropteridine

107319. R98865
   Dihydrostreptomycin + 1-Phosphatidyl-D-myo-inositol 4,5-bisphosphate <=> Dihydrostreptomycin 3'alpha-phosphate + 1-Phosphatidyl-1D-myo-inositol 3-phosphate

107320. R98866
   Dihydrostreptomycin + 2-(alpha-D-Galactosyl)-sn-glycerol 3-phosphate <=> Dihydrostreptomycin 3'alpha-phosphate + 2-(beta-D-Glucosyl)-sn-glycerol

107321. R98868
   Dihydrostreptomycin + 3'-Deoxydihydrostreptomycin 6,3''-bis-phosphate <=> Dihydrostreptomycin 3'alpha-phosphate + 3'-Deoxydihydrostreptomycin 3''-phosphate

107322. R98871
   Dihydrostreptomycin + 1-(5'-Phosphoribosyl)-5-amino-4-imidazolecarboxamide <=> Dihydrostreptomycin 3'alpha-phosphate + Acadesine

107323. R98872
   Dihydrostreptomycin + alpha-D-Galactosyl-(1,1')-sn-glycerol 3-phosphate <=> Dihydrostreptomycin 3'alpha-phosphate + 3-beta-D-Galactosyl-sn-glycerol

107324. R98874
   Dihydrostreptomycin + N1-(5-Phospho-alpha-D-ribosyl)-5,6-dimethylbenzimidazole <=> Dihydrostreptomycin 3'alpha-phosphate + alpha-Ribazole

107325. R98880
   Dihydrostreptomycin + 3'-Phosphoadenylylselenate <=> Dihydrostreptomycin 3'alpha-phosphate + Adenylylselenate

107326. R98881
   Dihydrostreptomycin + 3'-CMP <=> Cytidine + Dihydrostreptomycin 3'alpha-phosphate

107327. R98882
   Dihydrostreptomycin + N-Acetyl-O-demethylpuromycin-5'-phosphate <=> Dihydrostreptomycin 3'alpha-phosphate + N-Acetyl-O-demethylpuromycin

107328. R98883
   Dihydrostreptomycin + Phosphatidylinositol-3,4,5-trisphosphate <=> Dihydrostreptomycin 3'alpha-phosphate + 1-Phosphatidyl-D-myo-inositol 4,5-bisphosphate

107329. R98884
   Dihydrostreptomycin + Phosphatidylinositol-3,4,5-trisphosphate <=> Dihydrostreptomycin 3'alpha-phosphate + 1-Phosphatidyl-1D-myo-inositol 3,5-bisphosphate

107330. R98885
   Dihydrostreptomycin + O-Phospho-4-hydroxy-L-threonine <=> Dihydrostreptomycin 3'alpha-phosphate + 4-Hydroxy-L-threonine

107331. R98886
   Dihydrostreptomycin + Arbutin 6-phosphate <=> Dihydrostreptomycin 3'alpha-phosphate + Arbutin

107332. R98889
   Dihydrostreptomycin + 2'-Deoxyinosine 5'-phosphate <=> Dihydrostreptomycin 3'alpha-phosphate + Deoxyinosine

107333. R98890
   Dihydrostreptomycin + 2-Deoxy-D-glucose 6-phosphate <=> 2-Deoxy-D-glucose + Dihydrostreptomycin 3'alpha-phosphate

107334. R98891
   Dihydrostreptomycin + 2-Deoxy-5-keto-D-gluconic acid 6-phosphate <=> Dihydrostreptomycin 3'alpha-phosphate + 2-Deoxy-5-keto-D-gluconic acid

107335. R98892
   Dihydrostreptomycin + Adenosyl cobinamide phosphate <=> Dihydrostreptomycin 3'alpha-phosphate + Adenosyl cobinamide

107336. R98894
   Dihydrostreptomycin + 1-Deoxy-D-xylulose 5-phosphate <=> Dihydrostreptomycin 3'alpha-phosphate + 1-Deoxy-D-xylulose

107337. R98895
   Dihydrostreptomycin + Clindamycin phosphate <=> Dihydrostreptomycin 3'alpha-phosphate + Clindamycin

107338. R98896
   Dihydrostreptomycin + Kanosamine 6-phosphate <=> Dihydrostreptomycin 3'alpha-phosphate + Kanosamine

107339. R98898
   Dihydrostreptomycin + D-glycero-beta-D-manno-Heptose 1,7-bisphosphate <=> Dihydrostreptomycin 3'alpha-phosphate + D-glycero-beta-D-manno-Heptose 7-phosphate

107340. R98899
   Dihydrostreptomycin + D-glycero-beta-D-manno-Heptose 1,7-bisphosphate <=> Dihydrostreptomycin 3'alpha-phosphate + D-glycero-beta-D-manno-Heptose 1-phosphate

107341. R98900
   Dihydrostreptomycin + 2-(alpha-D-Mannosyl)-3-phosphoglycerate <=> Dihydrostreptomycin 3'alpha-phosphate + 2(alpha-D-Mannosyl)-D-glycerate

107342. R98901
   Dihydrostreptomycin + 1-Phosphatidyl-1D-myo-inositol 3,5-bisphosphate <=> Dihydrostreptomycin 3'alpha-phosphate + 1-Phosphatidyl-1D-myo-inositol 3-phosphate

107343. R98905
   Dihydrostreptomycin + Nicotinic acid adenine dinucleotide phosphate <=> Deamino-NAD+ + Dihydrostreptomycin 3'alpha-phosphate

107344. R104178
   3'-Deoxydihydrostreptomycin 6-phosphate + Dihydrostreptomycin 3'alpha,6-bisphosphate <=> Dihydrostreptomycin 3'alpha-phosphate + 3'-Deoxydihydrostreptomycin 3'alpha,6-bisphosphate

107345. R104578
   4-Amino-5-hydroxymethyl-2-methylpyrimidine + Dihydrostreptomycin 3'alpha,6-bisphosphate <=> Dihydrostreptomycin 3'alpha-phosphate + 4-Amino-2-methyl-5-phosphomethylpyrimidine

107346. R104707
   Dihydrostreptomycin 3'alpha,6-bisphosphate + Isopentenyl adenosine <=> Dihydrostreptomycin 3'alpha-phosphate + N6-(delta2-Isopentenyl)-adenosine 5'-monophosphate

107347. R104711
   Dihydrostreptomycin 3'alpha,6-bisphosphate + 6-Mercaptopurine ribonucleoside 5'-diphosphate <=> Dihydrostreptomycin 3'alpha-phosphate + 6-Mercaptopurine ribonucleoside triphosphate

107348. R104969
   1D-myo-Inositol 1,3,4,5,6-pentakisphosphate + 6-Mercaptopurine ribonucleoside 5'-diphosphate <=> 1D-myo-Inositol 1,3,4,5-tetrakisphosphate + 6-Mercaptopurine ribonucleoside triphosphate

107349. R104314
   1D-myo-Inositol 1,3,4,5-tetrakisphosphate + 4-Amino-5-hydroxymethyl-2-methylpyrimidine <=> 1D-myo-Inositol 1,3,4-trisphosphate + 4-Amino-2-methyl-5-phosphomethylpyrimidine

107350. R103786
   1D-myo-Inositol 1,3,4-trisphosphate + N-Acetyl-O-demethylpuromycin <=> D-myo-Inositol 1,3-bisphosphate + N-Acetyl-O-demethylpuromycin-5'-phosphate

107351. R103789
   1D-myo-Inositol 1,3,4-trisphosphate + 4-Hydroxy-L-threonine <=> D-myo-Inositol 1,3-bisphosphate + O-Phospho-4-hydroxy-L-threonine

107352. R103792
   1D-myo-Inositol 1,3,4-trisphosphate + Arbutin <=> D-myo-Inositol 1,3-bisphosphate + Arbutin 6-phosphate

107353. R103798
   1D-myo-Inositol 1,3,4-trisphosphate + Sedoheptulose 1-phosphate <=> Sedoheptulose 1,7-bisphosphate + D-myo-Inositol 1,3-bisphosphate

107354. R103801
   1D-myo-Inositol 1,3,4-trisphosphate + Betamethasone <=> D-myo-Inositol 1,3-bisphosphate + Dexamethasone sodium phosphate

107355. R103804
   1D-myo-Inositol 1,3,4-trisphosphate + 2-Deoxy-5-keto-D-gluconic acid <=> D-myo-Inositol 1,3-bisphosphate + 2-Deoxy-5-keto-D-gluconic acid 6-phosphate

107356. R103807
   1D-myo-Inositol 1,3,4-trisphosphate + D-glycero-beta-D-manno-Heptose 1-phosphate <=> D-myo-Inositol 1,3-bisphosphate + D-glycero-beta-D-manno-Heptose 1,7-bisphosphate

107357. R103810
   1D-myo-Inositol 1,3,4-trisphosphate + Trichloroethanol <=> D-myo-Inositol 1,3-bisphosphate + Triclofos

107358. R103816
   1D-myo-Inositol 1,3,4-trisphosphate + 2'-Deoxy-5-hydroxymethylcytidine-5'-diphosphate <=> D-myo-Inositol 1,3-bisphosphate + 2'-Deoxy-5-hydroxymethylcytidine-5'-triphosphate

107359. R103819
   1D-myo-Inositol 1,3,4-trisphosphate + Kanosamine <=> D-myo-Inositol 1,3-bisphosphate + Kanosamine 6-phosphate

107360. R103822
   1D-myo-Inositol 1,3,4-trisphosphate + L-Arabinose <=> D-Arabinose 5-phosphate + D-myo-Inositol 1,3-bisphosphate

107361. R103825
   1D-myo-Inositol 1,3,4-trisphosphate + 2(alpha-D-Mannosyl)-D-glycerate <=> D-myo-Inositol 1,3-bisphosphate + 2-(alpha-D-Mannosyl)-3-phosphoglycerate

107362. R103828
   1D-myo-Inositol 1,3,4-trisphosphate + 2(alpha-D-Mannosyl)-D-glycerate <=> D-myo-Inositol 1,3-bisphosphate + 2-O-(6-Phospho-alpha-mannosyl)-D-glycerate

107363. R102856
   Dihydrostreptomycin 6-phosphate + 2(alpha-D-Mannosyl)-D-glycerate <=> Dihydrostreptomycin + 2-O-(6-Phospho-alpha-mannosyl)-D-glycerate

107364. R103080
   Guanosine 3',5'-bis(diphosphate) + 2-O-(6-Phospho-alpha-mannosyl)-D-glycerate <=> Guanosine 3'-diphosphate 5'-triphosphate + 2(alpha-D-Mannosyl)-D-glycerate

107365. R103081
   Guanosine 3',5'-bis(diphosphate) + Bluensidine 6-phosphate <=> Guanosine 3'-diphosphate 5'-triphosphate + Bluensidine

107366. R104157
   3'-Deoxydihydrostreptomycin 6-phosphate + Bluensidine 6-phosphate <=> 3'-Deoxydihydrostreptomycin 3'alpha,6-bisphosphate + Bluensidine

107367. R104551
   4-Amino-5-hydroxymethyl-2-methylpyrimidine + Bluensidine 6-phosphate <=> 4-Amino-2-methyl-5-phosphomethylpyrimidine + Bluensidine

107368. R105688
   XDP + Bluensidine 6-phosphate <=> XTP + Bluensidine

107369. R106030
   dUDP + Bluensidine 6-phosphate <=> dUTP + Bluensidine

107370. R106429
   3'-AMP + Bluensidine 6-phosphate <=> Adenosine 3',5'-bisphosphate + Bluensidine

107371. R106630
   Phytol + Bluensidine 6-phosphate <=> Bluensidine + Phytyl phosphate

107372. R106820
   Salicin + Bluensidine 6-phosphate <=> Salicin 6-phosphate + Bluensidine

107373. R106957
   Sorbose + Bluensidine 6-phosphate <=> Sorbose 1-phosphate + Bluensidine

107374. R107229
   Geraniol + Bluensidine 6-phosphate <=> Polyprenyl phosphate + Bluensidine

107375. R107568
   Viomycin + Bluensidine 6-phosphate <=> O-Phosphoviomycin + Bluensidine

107376. R107709
   Galactose + Bluensidine 6-phosphate <=> Aldohexose 6-phosphate + Bluensidine

107377. R108132
   Threonate + Bluensidine 6-phosphate <=> 4-Phospho-D-erythronate + Bluensidine

107378. R108267
   Destomysin + Bluensidine 6-phosphate <=> 7''-O-Phosphohygromycin + Bluensidine

107379. R108569
   Nebularine + Bluensidine 6-phosphate <=> Purine mononucleotide + Bluensidine

107380. R108707
   Ribostamycin + Bluensidine 6-phosphate <=> Bluensidine + 5''-Phosphoribostamycin

107381. R108816
   Xanthosine + Bluensidine 6-phosphate <=> Xanthosine 5'-phosphate + Bluensidine

107382. R108892
   Deoxyribose + Bluensidine 6-phosphate <=> 2-Deoxy-D-ribose 5-phosphate + Bluensidine

107383. R109051
   1-Acylglycerol + Bluensidine 6-phosphate <=> 1-Acyl-sn-glycerol 3-phosphate + Bluensidine

107384. R109155
   D-Hamamelose + Bluensidine 6-phosphate <=> D-Hamamelose 2(1)-phosphate + Bluensidine

107385. R109374
   D-Erythrulose + Bluensidine 6-phosphate <=> Erythrulose 1-phosphate + Bluensidine

107386. R109375
   D-Erythrulose + Bluensidine 6-phosphate <=> D-Erythrulose 4-phosphate + Bluensidine

107387. R109832
   Sedoheptulose + Bluensidine 6-phosphate <=> Bluensidine + alpha-D-Sedoheptulopyranose 7-phosphate

107388. R109975
   (5')ppPur-mRNA + Bluensidine 6-phosphate <=> Bluensidine + 5'-Triphospho-[mRNA]

107389. R110165
   2-Acylglycerol + Bluensidine 6-phosphate <=> 2-Acyl-sn-glycerol 3-phosphate + Bluensidine

107390. R110455
   Deoxynucleoside + Bluensidine 6-phosphate <=> Deoxyribonucleotide + Bluensidine

107391. R110722
   O-Alkylglycerone + Bluensidine 6-phosphate <=> O-Alkylglycerone phosphate + Bluensidine

107392. R110934
   L-Seryl-tRNA(Ser) + Bluensidine 6-phosphate <=> O-Phosphoseryl-tRNA(Sec) + Bluensidine

107393. R104544
   4-Amino-5-hydroxymethyl-2-methylpyrimidine + O-Phosphoseryl-tRNA(Sec) <=> L-Seryl-tRNA(Ser) + 4-Amino-2-methyl-5-phosphomethylpyrimidine

107394. R104759
   Dihydrostreptomycin 3'alpha,6-bisphosphate + L-Seryl-tRNA(Ser) <=> Dihydrostreptomycin 3'alpha-phosphate + O-Phosphoseryl-tRNA(Sec)

107395. R104880
   1-Amino-1-deoxy-scyllo-inositol 4-phosphate + L-Seryl-tRNA(Ser) <=> 1-Amino-1-deoxy-scyllo-inositol + O-Phosphoseryl-tRNA(Sec)

107396. R104871
   1-Amino-1-deoxy-scyllo-inositol 4-phosphate + Sedoheptulose <=> 1-Amino-1-deoxy-scyllo-inositol + alpha-D-Sedoheptulopyranose 7-phosphate

107397. R104872
   1-Amino-1-deoxy-scyllo-inositol 4-phosphate + Xanthosine <=> Xanthosine 5'-phosphate + 1-Amino-1-deoxy-scyllo-inositol

107398. R104873
   1-Amino-1-deoxy-scyllo-inositol 4-phosphate + N-((R)-Pantothenoyl)-L-cysteine <=> 1-Amino-1-deoxy-scyllo-inositol + (R)-4'-Phosphopantothenoyl-L-cysteine

107399. R104874
   1-Amino-1-deoxy-scyllo-inositol 4-phosphate + Nebularine <=> 1-Amino-1-deoxy-scyllo-inositol + Purine mononucleotide

107400. R104875
   1-Amino-1-deoxy-scyllo-inositol 4-phosphate + 2-Carboxy-D-arabinitol <=> 1-Amino-1-deoxy-scyllo-inositol + 2-Carboxy-D-arabinitol 1-phosphate

107401. R104876
   1-Amino-1-deoxy-scyllo-inositol 4-phosphate + 5'-Phosphodinucleotide <=> 1-Amino-1-deoxy-scyllo-inositol + Oligonucleotide 5'-diphosphate

107402. R104877
   1-Amino-1-deoxy-scyllo-inositol 4-phosphate + (5')ppPur-mRNA <=> 1-Amino-1-deoxy-scyllo-inositol + 5'-Triphospho-[mRNA]

107403. R104878
   1-Amino-1-deoxy-scyllo-inositol 4-phosphate + 2-Acylglycerol <=> 1-Amino-1-deoxy-scyllo-inositol + 2-Acyl-sn-glycerol 3-phosphate

107404. R104879
   1-Amino-1-deoxy-scyllo-inositol 4-phosphate + Deoxynucleoside <=> Deoxyribonucleotide + 1-Amino-1-deoxy-scyllo-inositol

107405. R104881
   1-Amino-1-deoxy-scyllo-inositol 4-phosphate + N-Acetylmuramate <=> 1-Amino-1-deoxy-scyllo-inositol + N-Acetylmuramic acid 6-phosphate

107406. R104882
   1-Amino-1-deoxy-scyllo-inositol 4-phosphate + Decaprenol phosphate <=> 1-Amino-1-deoxy-scyllo-inositol + di-trans,poly-cis-Decaprenyl diphosphate

107407. R104883
   1-Amino-1-deoxy-scyllo-inositol 4-phosphate + N-Glycolyl-D-glucosamine <=> 1-Amino-1-deoxy-scyllo-inositol + N-Glycolyl-D-mannosamine 6-phosphate

107408. R104884
   1-Amino-1-deoxy-scyllo-inositol 4-phosphate + Nicotinamide-beta-riboside <=> Nicotinamide D-ribonucleotide + 1-Amino-1-deoxy-scyllo-inositol

107409. R104885
   1-Amino-1-deoxy-scyllo-inositol 4-phosphate + Pyrimidine nucleoside <=> 1-Amino-1-deoxy-scyllo-inositol + Pyrimidine 5'-nucleotide